Gut microbiome atlas model msp_0202: Galactose metabolism
Organism: [Acinetobacter] sp. N54.MGS-139 / Proteobacteria bacterium CAG:139 (metagenomic species pangenome msp_0202)
11 reactions.
The model file names no subsystems; reactions are grouped by the subsystem or pathway that their identifiers have in BiGG, VMH, KEGG or MetaCyc, so a group may be only a fragment of its pathway.

reaction | equation | compartment | EC | gene rule | PMID
rxn00214: UDPglucose 4-epimerase | UDP-glucose ⇌ UDP-galactose | cytosol | 5.1.3.2 | - | -
rxn00358: UDP-D-galactopyranose furanomutase | UDP-galactose ⇌ UDP-D-galacto-1,4-furanose | cytosol | 5.4.99.9 | - | -
rxn00819: Galactosylglycerol galactohydrolase | H2O + Galactosylglycerol → Glycerol + Galactose | cytosol | 3.2.1.22 | - | -
rxn00808: ATP:D-galactose 1-phosphotransferase | ATP + Galactose → ADP + D-Galactose 1-phosphate | cytosol | 2.7.1.6 | - | -
rxn00890: 1-alpha-D-Galactosyl-myo-inositol galactohydrolase | H2O + Galactinol → Galactose + L-Inositol | cytosol | 3.2.1.22 | - | -
rxn00977: Epimelibiose galactohydrolase | H2O + Epimelibiose → Galactose + D-Mannose | cytosol | 3.2.1.22 | - | -
rxn02093: Melibiitol galactohydrolase | H2O + Melibiitol → Galactose + Sorbitol | cytosol | 3.2.1.22 | - | -
rxn02596: a-galactosidase (stachyose) | H2O + Stachyose → Galactose + Melitose | cytosol | 3.2.1.22 | - | -
rxn00818: Raffinose galactohydrolase | H2O + Melitose → Sucrose + Galactose | cytosol | 3.2.1.22 | - | -
rxn03838 | H2O + Manninotriose → Galactose + Melibiose | cytosol | 3.2.1.22 | - | -
rxn00817: alpha-D-Glucoside glucohydrolase | H2O + Melibiose → D-Glucose + Galactose | cytosol | 3.2.1.20, 3.2.1.22 | - | -